Cardiolipin Biosynthesis CL(16:0/17:0/i-19:0/i-19:0) (SMP0223958)

Organism: Homo sapiens
Category: Metabolite Pathway / Metabolic

Description
Cardiolipin (CL) is an important component of the inner mitochondrial membrane where it constitutes about 20% of the total lipid composition. It is essential for the optimal function of numerous enzymes that are involved in mitochondrial energy metabolism (Wikipedia). Cardiolipin biosynthesis occurs mainly in the mitochondria, but there also exists an alternative synthesis route for CDP-diacylglycerol that takes place in the endoplasmic reticulum. This second route may supplement this pathway. All membrane-localized enzymes are coloured dark green in the image. First, dihydroxyacetone phosphate (or glycerone phosphate) from glycolysis is used by the cytosolic enzyme glycerol-3-phosphate dehydrogenase [NAD(+)] to synthesize sn-glycerol 3-phosphate. Second, the mitochondrial outer membrane enzyme glycerol-3-phosphate acyltransferase esterifies an acyl-group to the sn-1 position of sn-glycerol 3-phosphate to form 1-acyl-sn-glycerol 3-phosphate (lysophosphatidic acid or LPA). Third, the enzyme 1-acyl-sn-glycerol-3-phosphate acyltransferase converts LPA into phosphatidic acid (PA or 1,2-diacyl-sn-glycerol 3-phosphate) by esterifying an acyl-group to the sn-2 position of the glycerol backbone. PA is then transferred to the inner mitochondrial membrane to continue cardiolipin synthesis. Fourth, magnesium-dependent phosphatidate cytidylyltransferase catalyzes the conversion of PA into CDP-diacylglycerol. Fifth, CDP-diacylglycerol--glycerol-3-phosphate 3-phosphatidyltransferase synthesizes phosphatidylglycerophosphate (PGP). Sixth, phosphatidylglycerophosphatase and protein-tyrosine phosphatase dephosphorylates PGP to form phosphatidylglycerol (PG). Last, cardiolipin synthase catalyzes the synthesis of cardiolipin by transferring a phosphatidyl group from a second CDP-diacylglycerol to PG. It requires a divalent metal cation cofactor.

Proteins
Glycerol-3-phosphate dehydrogenase [NAD(+)], cytoplasmic (GPD1, P21695); 1-Acyl-sn-glycerol-3-phosphate acyltransferase epsilon (AGPAT5, Q9NUQ2); Phosphatidate cytidylyltransferase 2 (CDS2, O95674); CDP-diacylglycerol--glycerol-3-phosphate 3-phosphatidyltransferase, mitochondrial (PGS1, Q32NB8); Phosphatidylglycerophosphatase and protein-tyrosine phosphatase 1 (PTPMT1, Q8WUK0); Cardiolipin synthase (CRLS1, Q9UJA2); Glycerol-3-phosphate acyltransferase

Genes in the diagram
GPAM

Metabolites
CDP-DG(i-19:0/i-19:0); Coenzyme A; Cytidine monophosphate; Cytidine triphosphate; Dihydroxyacetone phosphate; Glycerol 3-phosphate; Heptadecanoyl-CoA; Hydrogen Ion; LysoPA(16:0/0:0); NAD; NADH; PG(16:0/16:0); PGP(16:0/17:0); Phosphate; Pyrophosphate; Water

Reactions among these elements
1. Dihydroxyacetone phosphate + NADH => Glycerol 3-phosphate + NAD; catalyst: Glycerol-3-phosphate dehydrogenase [NAD(+)], cytoplasmic (GPD1)

References
PMID 16678169, PMID 21173190, PMID 22409430, PMID 16460752, PMID 24549054, PMID 7772607, PMID 14702039, PMID 17974005